# Cardiolipin Biosynthesis CL(11:0/11:0/a-13:0/15:0) (PW184386)

Organism: Homo sapiens
Category: Metabolic

## Description
Cardiolipin (CL) is an important component of the inner mitochondrial membrane where it constitutes about 20% of the total lipid composition. It is essential for the optimal function of numerous enzymes that are involved in mitochondrial energy metabolism (Wikipedia). Cardiolipin biosynthesis occurs mainly in the mitochondria, but there also exists an alternative synthesis route for CDP-diacylglycerol that takes place in the endoplasmic reticulum. This second route may supplement this pathway. All membrane-localized enzymes are coloured dark green in the image. First, dihydroxyacetone phosphate (or glycerone phosphate) from glycolysis is used by the cytosolic enzyme glycerol-3-phosphate dehydrogenase [NAD(+)] to synthesize sn-glycerol 3-phosphate. Second, the mitochondrial outer membrane enzyme glycerol-3-phosphate acyltransferase esterifies an acyl-group to the sn-1 position of sn-glycerol 3-phosphate to form 1-acyl-sn-glycerol 3-phosphate (lysophosphatidic acid or LPA). Third, the enzyme 1-acyl-sn-glycerol-3-phosphate acyltransferase converts LPA into phosphatidic acid (PA or 1,2-diacyl-sn-glycerol 3-phosphate) by esterifying an acyl-group to the sn-2 position of the glycerol backbone. PA is then transferred to the inner mitochondrial membrane to continue cardiolipin synthesis. Fourth, magnesium-dependent phosphatidate cytidylyltransferase catalyzes the conversion of PA into CDP-diacylglycerol. Fifth, CDP-diacylglycerol--glycerol-3-phosphate 3-phosphatidyltransferase synthesizes phosphatidylglycerophosphate (PGP). Sixth, phosphatidylglycerophosphatase and protein-tyrosine phosphatase dephosphorylates PGP to form phosphatidylglycerol (PG). Last, cardiolipin synthase catalyzes the synthesis of cardiolipin by transferring a phosphatidyl group from a second CDP-diacylglycerol to PG. It requires a divalent metal cation cofactor.

## Reactions among these elements
1. Dihydroxyacetone phosphate + NADH => Glycerol 3-phosphate + NAD; catalyst: Glycerol-3-phosphate dehydrogenase [NAD(+)], cytoplasmic (GPD1)

## Proteins
Glycerol-3-phosphate dehydrogenase [NAD(+)], cytoplasmic (GPD1, P21695); 1-Acyl-sn-glycerol-3-phosphate acyltransferase epsilon (AGPAT5, Q9NUQ2); Phosphatidate cytidylyltransferase 2 (CDS2, O95674); CDP-diacylglycerol--glycerol-3-phosphate 3-phosphatidyltransferase, mitochondrial (PGS1, Q32NB8); Phosphatidylglycerophosphatase and protein-tyrosine phosphatase 1 (PTPMT1, Q8WUK0); Cardiolipin synthase (CRLS1, Q9UJA2); Glycerol-3-phosphate acyltransferase

## Genes in the diagram
GPAM

## Metabolites
Coenzyme A; Cytidine monophosphate; Cytidine triphosphate; Dihydroxyacetone phosphate; Glycerol 3-phosphate; Hydrogen Ion; NAD; NADH; PG(16:0/16:0); Phosphate; Pyrophosphate; Undecanoyl-CoA; Water

## References
PMID 16678169, PMID 21173190, PMID 22409430, PMID 18238778, PMID 16460752